Galactose metabolism in Rikenella microfusus DSM 15922
Subsystem of EMBL GEMs Rikenella microfusus DSM 15922, a genome-scale metabolic model of Rikenella microfusus DSM 15922. It holds 3 reactions and 1 gene.
The model file names no subsystems; reactions are grouped by the subsystem or pathway that their identifiers have in BiGG, VMH, KEGG or MetaCyc, so a group may be only a fragment of its pathway.

reaction | equation | compartment | EC | gene rule | PMID
Galactose 1 phosphate uridylyltransferase | Alpha-D-Galactose 1-phosphate + H+ + UTP ⇌ Diphosphate + UDPgalactose | cytosol | 2.7.7.64 | - | -
Beta-glucuronidase (tryptophanyl) | H2O + Tryptophanyl-beta-D-glucuronide → D-Glucuronate + H+ + L-Tryptophan | cytosol | - | WP_027290088.1 | -
Glucuronosyltransferase (tryptophanyl) | L-Tryptophan + UDP-D-glucuronate ⇌ UDP + Tryptophanyl-beta-D-glucuronide | cytosol | - | - | -